Phenylalanine metabolism in Escherichia coli EC1738
Subsystem of AGORA2 Escherichia coli EC1738, a genome-scale metabolic model of Escherichia coli EC1738, version 2.01. It holds 33 reactions and 36 genes.

reaction | equation | compartment | EC | gene rule | PMID
3HCINNMH: 3-hydroxycinnamate hydroxylase | 3-hydroxycinnamic acid + proton + Nicotinamide adenine dinucleotide - reduced + O2 → 2,3-dihydroxicinnamic acid + Water + Nicotinamide adenine dinucleotide | cytosol | 1.14.13.- | ECEC1738_RS21970 | -
DHCINDO: 2,3-dihydroxycinnamate 1,2-dioxygenase | 2,3-dihydroxicinnamic acid + O2 → proton + 2-hydroxy-6-ketononatrienedioate | cytosol | 1.13.11.16 | ECEC1738_RS21965 | -
HKNTDH: 2-hydroxy-6-ketononotrienedioate hydrolase | Water + 2-hydroxy-6-ketononatrienedioate → Fumarate + proton + 2-Oxopent-4-enoate | cytosol | 3.7.1.14 | ECEC1738_RS21960 | -
OP4ENH: 2-oxopent-4-enoate hydratase | Water + 2-Oxopent-4-enoate → 4-Hydroxy-2-oxopentanoate | cytosol | 4.2.1.80 | ECEC1738_RS21955 or WP_000160723.1 | -
HOPNTAL: 4-hydroxy-2-oxopentanoate aldolase | 4-Hydroxy-2-oxopentanoate → Acetaldehyde + Pyruvate | cytosol | 4.1.3.39 | (WP_001013510.1 or ECEC1738_RS21945) or (ECEC1738_RS21945 or WP_001013510.1) | -
3HPPPNH: 3-(3-hydroxy-phenyl)propionate hydroxylase | 3-(3-hydroxy-phenyl)propionate + proton + Nicotinamide adenine dinucleotide - reduced + O2 → 3-(2,3-Dihydroxyphenyl)propanoate + Water + Nicotinamide adenine dinucleotide | cytosol | 1.14.13.- | ECEC1738_RS21970 | -
HPPPNDO: 2,3-dihydroxypheylpropionate 1,2-dioxygenase | 3-(2,3-Dihydroxyphenyl)propanoate + O2 → proton + 2-Hydroxy-6-oxonona-2,4-diene-1,9-dioate | cytosol | 1.13.11.16 | ECEC1738_RS21965 | -
HKNDDH: 2-hydroxy-6-ketonona-2,4-dienedioic acid hydrolase | Water + 2-Hydroxy-6-oxonona-2,4-diene-1,9-dioate → proton + 2-Oxopent-4-enoate + Succinate | cytosol | 3.7.1.- | ECEC1738_RS21960 | -
DDPA: 3-deoxy-D-arabino-heptulosonate 7-phosphate synthetase | D-Erythrose 4-phosphate + Water + Phosphoenolpyruvate → 2-Dehydro-3-deoxy-D-arabino-heptonate 7-phosphate + hydrogenphosphate | cytosol | 4.1.2.15 | unknown genes and (ECEC1738_RS20700 or ECEC1738_RS00710 or ECEC1738_RS13925) | -
DHQS: 3-dehydroquinate synthase | 2-Dehydro-3-deoxy-D-arabino-heptonate 7-phosphate → 3-Dehydroquinate + hydrogenphosphate | cytosol | 4.2.3.4 | WP_000439863.1 or ECEC1738_RS04945 | -
DHQTi: 3-dehydroquinate dehydratase, irreversible | 3-Dehydroquinate → 3-Dehydroshikimate + Water | cytosol | 4.2.1.10 | ECEC1738_RS13990 | -
SHK3Dr: shikimate dehydrogenase | 3-Dehydroshikimate + proton + Nicotinamide adenine dinucleotide phosphate - reduced ⇌ Nicotinamide adenine dinucleotide phosphate + Shikimate | cytosol | 1.1.1.25 | ECEC1738_RS05370 or ECEC1738_RS13995 or WP_000451254.1 or WP_000383479.1 | -
SHK3OR: shikimate:NAD+ 3-oxidoreductase | Nicotinamide adenine dinucleotide + Shikimate ⇌ 3-Dehydroshikimate + proton + Nicotinamide adenine dinucleotide - reduced | cytosol | - | WP_000383479.1 | -
SHKK: shikimate kinase | ATP + Shikimate → ADP + proton + Shikimate 5-phosphate | cytosol | 2.7.1.71 | 1005535.3.4443_1.peg | -
PSCVT: 3-phosphoshikimate 1-carboxyvinyltransferase | Phosphoenolpyruvate + Shikimate 5-phosphate ⇌ 5-O-(1-Carboxyvinyl)-3-phosphoshikimate + hydrogenphosphate | cytosol | 2.5.1.19 | 1005535.3.1171_6.peg | -
CHORS: chorismate synthase | 5-O-(1-Carboxyvinyl)-3-phosphoshikimate → chorismate + hydrogenphosphate | cytosol | 4.2.3.5 | 1005535.3.3350.peg | -
CHORM: chorismate mutase | chorismate → Prephenate | cytosol | 5.4.99.5 | 1005535.3.5351_10_23.peg or 1005535.3.5352_10_13.peg | -
LAGAT: L-arogenate aminotransferase | L-Arogenate + 2-Oxoglutarate ⇌ L-glutamate + Prephenate | cytosol | - | WP_001297164.1 or ECEC1738_RS06365 | -
PHETA1: Phenylalanine Transaminase | 2-Oxoglutarate + L-phenylalanine ⇌ L-glutamate + keto-phenylpyruvate | cytosol | 2.6.1.1, 2.6.1.42, 2.6.1.5, 2.6.1.57, 2.6.1.58, 2.6.1.9 | 1005535.3.1191_16_21.peg or 1005535.3.1191_16_21.peg or 1005535.3.2945_20.peg or 1005535.3.5133_16.peg | -
LARGNAT: L-arogenate:2-oxoglutarate aminotransferase | L-Arogenate + Oxaloacetate ⇌ L-aspartate + Prephenate | cytosol | 2.6.1.57 | 1005535.3.1191_16_21.peg or 1005535.3.1191_16_21.peg or 1005535.3.2945_20.peg or 1005535.3.5133_16.peg | -
PPNDH: prephenate dehydratase | proton + Prephenate → Carbon dioxide + Water + keto-phenylpyruvate | cytosol | 4.2.1.51 | 1005535.3.5352_10_13.peg | -
QUI3OR: L-quinate:NADP+ 3-oxidoreductase | Nicotinamide adenine dinucleotide phosphate + Quinate ⇌ 3-Dehydroquinate + proton + Nicotinamide adenine dinucleotide phosphate - reduced | cytosol | - | WP_000383479.1 | -
QUI5OR: Quinate:NAD+ 5-oxidoreductase | Nicotinamide adenine dinucleotide + Quinate ⇌ 3-Dehydroquinate + proton + Nicotinamide adenine dinucleotide - reduced | cytosol | - | WP_000383479.1 | -
MELTOX: Melilotate 3-monooxygenase | proton + Melilotate + Nicotinamide adenine dinucleotide - reduced + O2 → 3-(2,3-Dihydroxyphenyl)propanoate + Water + Nicotinamide adenine dinucleotide | cytosol | 1.14.13.4 | ECEC1738_RS21970 | -
PACCOAL: Phenylacetate Coenzyme A Ligase | ATP + Coenzyme A + phenylacetate → AMP + phenylacetyl-CoA(4-) + Diphosphate | cytosol | 6.2.1.30 | - | -
PHACOAO: predicted multicomponent oxygenase/reductase subunit for phenylacetic acid degradation | Water + O2 + phenylacetyl-CoA(4-) → cis-dihydrodiol derivative of phenylacetyl-CoA | cytosol | 1.14.13.149 | - | -
KACOAT2: Beta-ketoadipyl-CoA thiolase | Coenzyme A + cis-dihydrodiol derivative of phenylacetyl-CoA + Water → Acetyl-CoA + 3-hydroxyadipyl-CoA | cytosol | 2.3.1.16 | - | -
PHYCBOXL: L-Phenylalanine Carboxy-Lyase | proton + L-phenylalanine → Carbon dioxide + 2-phenylethanamine | cytosol | 4.1.1.28, 4.1.1.53 | WP_001005582.1 or ECEC1738_RS25035 | -
PPPNDO: Phenylpropanoate Dioxygenase | proton + Nicotinamide adenine dinucleotide - reduced + O2 + Phenylpropanoate → cis-3-(3-carboxyethyl)-3,5-cyclohexadiene-1,2-diol + Nicotinamide adenine dinucleotide | cytosol | 1.14.12.19 | ECEC1738_RS09110 or ECEC1738_RS09105 or (ECEC1738_RS09095 and ECEC1738_RS0127285) | -
DHPPD: 2,3-dihydroxyphenylpropionate dehydrogenase | cis-3-(3-carboxyethyl)-3,5-cyclohexadiene-1,2-diol + Nicotinamide adenine dinucleotide → 3-(2,3-Dihydroxyphenyl)propanoate + proton + Nicotinamide adenine dinucleotide - reduced | cytosol | 1.3.1.87 | ECEC1738_RS09100 | -
PhAL: L-Phenylalanine ammonia-lyase | L-phenylalanine ⇌ trans-Cinnamate + Ammonium | cytosol | - | WP_001301840.1 or ECEC1738_RS28910 | -
CINNDO: Cinnamate dioxygenase | trans-Cinnamate + proton + Nicotinamide adenine dinucleotide - reduced + O2 → cis-3-(3-carboxyethenyl)-3,5-cyclohexadiene-1,2-diol + Nicotinamide adenine dinucleotide | cytosol | 1.14.12.19, 1.14.12.- | ECEC1738_RS09110 or ECEC1738_RS09105 | -
DHCIND: 2,3-dihydroxycinnamate dehydrogenase | cis-3-(3-carboxyethenyl)-3,5-cyclohexadiene-1,2-diol + Nicotinamide adenine dinucleotide → 2,3-dihydroxicinnamic acid + proton + Nicotinamide adenine dinucleotide - reduced | cytosol | 1.3.1.87 | ECEC1738_RS09100 | -

Genes: ECEC1738_RS21970, 1005535.3.5351_10_23.peg, 1005535.3.5352_10_13.peg, 1005535.3.3350.peg, ECEC1738_RS09110, ECEC1738_RS09105, ECEC1738_RS20700, ECEC1738_RS00710, ECEC1738_RS13925, ECEC1738_RS09100, ECEC1738_RS21965, WP_000439863.1, ECEC1738_RS04945, ECEC1738_RS13990, ECEC1738_RS21960, WP_001013510.1, ECEC1738_RS21945, WP_001297164.1, ECEC1738_RS06365, 1005535.3.1191_16_21.peg, 1005535.3.2945_20.peg, 1005535.3.5133_16.peg, ECEC1738_RS21955, WP_000160723.1, WP_001005582.1, ECEC1738_RS25035, ECEC1738_RS09095, ECEC1738_RS0127285, 1005535.3.1171_6.peg, WP_001301840.1, ECEC1738_RS28910, WP_000383479.1, ECEC1738_RS05370, ECEC1738_RS13995, WP_000451254.1, 1005535.3.4443_1.peg